Fatty acid oxidation in Yersinia enterocolitica subsp palearctica YE 149
Subsystem of AGORA2 Yersinia enterocolitica subsp palearctica YE 149, a genome-scale metabolic model of Yersinia enterocolitica subsp palearctica YE 149, version 2.01. It holds 18 reactions and 18 genes.

reaction | equation | compartment | EC | gene rule | PMID
acetyl-CoA C-acyltransferase (butanoyl-CoA) (r) | Acetyl-CoA + Butanoyl-CoA <-> 3-Oxohexanoyl-CoA + CoA | cytosol | 2.3.1.16 | (YE149_RS04595 or YE149_RS19730) or (YE149_RS04595 or YE149_RS19730) | -
acetyl-CoA C-acyltransferase (hexanoyl-CoA) (r) | Acetyl-CoA + Hexanoyl-CoA (n-C6:0CoA) <-> 3-Oxooctanoyl-CoA + CoA | cytosol | 2.3.1.16 | YE149_RS19730 or YE149_RS04595 | -
acetyl-CoA C-acyltransferase (octanoyl-CoA) (r) | Acetyl-CoA + Octanoyl-CoA (n-C8:0CoA) <-> 3-Oxodecanoyl-CoA + CoA | cytosol | 2.3.1.16 | YE149_RS19730 or YE149_RS04595 | -
acetyl-CoA C-acyltransferase (decanoyl-CoA) (r) | Acetyl-CoA + Decanoyl-CoA (n-C10:0CoA) <-> 3-Oxododecanoyl-CoA + CoA | cytosol | 2.3.1.16 | YE149_RS04595 or YE149_RS19730 | -
acetyl-CoA C-acyltransferase (dodecanoyl-CoA) (r) | Acetyl-CoA + Dodecanoyl-CoA (n-C12:0CoA) <-> 3-Oxotetradecanoyl-CoA + CoA | cytosol | 2.3.1.16 | YE149_RS19730 or YE149_RS04595 | -
acetyl-CoA C-acyltransferase (tetradecanoyl-CoA) (r) | Acetyl-CoA + Tetradecanoyl-CoA (n-C14:0CoA) <-> 3-oxopalmitoyl-CoA(4-) + CoA | cytosol | 2.3.1.16 | YE149_RS04595 or YE149_RS19730 | -
O-Acylcarnitine acylhydrolase | H2O + O-Acylcarnitine <-> R total + L-Carnitine + H+ | cytosol | - | WP_005162536.1 or WP_005179695.1 or YE149_RS12235 | -
Acylcoa Hydrolase, Cis, Cis-11, 14-Eicosadienoyl Coenzyme A | cis,cis-11,14-eicosadienoyl-CoA + H2O -> CoA + Cis,Cis-11,14-Eicosadienoic Acid + H+ | cytosol | - | YE149_RS12675 or WP_005162254.1 | -
(13Z,16Z)-Docosadi-13,16-enoyl-CoA hydrolase | (13Z,16Z)-Docosadi-13,16-enoyl-CoA + H2O <-> CoA + 13,16-Docosadienoic acid + 2 H+ | cytosol | - | YE149_RS12675 or WP_005162254.1 | -
fatty-acyl-ACP hydrolase | H2O + Octanoyl-ACP (n-C8:0ACP) -> acyl carrier protein + H+ + octanoate (n-C8:0) | cytosol | 3.1.2.21 | YE149_RS12675 or WP_005162254.1 | -
Acetyl Coenzyme A Acp Transacylase | acyl carrier protein + Acetyl-CoA <-> Acetyl-ACP + CoA | cytosol | 2.3.1.38 | (YE149_RS17995 and (YE149_RS18320 or YE149_RS10170 or YE149_RS17975)) or WP_005160133.1 | -
fatty-acyl-ACP hydrolase | Decanoyl-ACP (n-C10:0ACP) + H2O <-> acyl carrier protein + caprate + H+ | cytosol | - | WP_005162254.1 or YE149_RS12675 | -
Malonyl Coenzyme A-Acp Transacylase | acyl carrier protein + Malonyl-CoA <-> CoA + Malonyl-[acyl-carrier protein] | cytosol | 2.3.1.85 | WP_013650045.1 or YE149_RS17990 | -
(3S)-3-Hydroxyacyl-CoA:NAD+ oxidoreductase | (S)-3-Hydroxyacyl-CoA + NAD+ <-> 3-Oxoacyl-CoA + H+ + NADH | cytosol | - | YE149_RS04590 or YE149_RS19725 | -
Palmitoyl Coenzyme A Hydrolase | clupanodonyl CoA + H2O -> clupanodonic acid + CoA + H+ | cytosol | 3.1.2.2 | WP_005162254.1 or YE149_RS12675 | -
Palmitoyl Coenzyme A Hydrolase | 11Z,14Z,17Z-Eicosatrienoyl Coenzyme A + H2O -> 11,14,17-Eicosatrienoic acid + CoA + H+ | cytosol | 3.1.2.2 | WP_005162254.1 or YE149_RS12675 | -
Palmitoyl Coenzyme A Hydrolase | adrenyl coenzyme A + H2O -> adrenic acid + CoA + H+ | cytosol | 3.1.2.2 | YE149_RS12675 or WP_005162254.1 | -
Palmitoyl-CoA:retinol O-acyltransferase | O2 + Palmitoyl-CoA (n-C16:0CoA) + All-trans-Retinol -> Retinyl Palmitate + CoA + H2O | cytosol | - | YE149_RS19460 or WP_005159185.1 | -